One subsystem of zebraGEM2_model (sysbiolux/IDARE-QuickStart), a genome-scale metabolic model of an organism or community that the file does not name: 5 reactions and 3 genes.
The model file names no subsystems; reactions are grouped by the subsystem or pathway that their identifiers have in BiGG, VMH, KEGG or MetaCyc, so a group may be only a fragment of its pathway.

reaction | equation | compartment | EC | gene rule | PMID
Hypoxanthine:oxygen oxidoreductase [peroxisome] | H2O + Hypoxanthine + O2 => Hydrogen peroxide + Xanthine | peroxisomal matrix | 1.17.3.2 | xdh | -
xanthine:NAD+ oxidoreductase [peroxisome] | H2O + NAD+ + Xanthine => H+ + NADH + Urate | peroxisomal matrix | 1.17.1.4 | xdh | -
Xanthine:oxygen oxidoreductase [peroxisome] | H2O + O2 + Xanthine => Hydrogen peroxide + Urate | peroxisomal matrix | 1.17.3.2 | xdh | -
XMP:pyrophosphate phosphoribosyltransferase [cytosol] | Diphosphate + Xanthosine 5'-phosphate <=> 5-Phospho-alpha-D-ribose 1-diphosphate + Xanthine | cytoplasm | - | hprt1 | -
2-oxo-4-hydroxy-4-carboxy-5-ureidoimidazoline decarboxylase [peroxisome] | 5-Hydroxy-2-oxo-4-ureido-2,5-dihydro-1H-imidazole-5-carboxylate <=> (S)-Allantoin + CO2 | peroxisomal matrix | - | urad | -

Genes: xdh, hprt1, urad

Subsystem: Purine catabolism